1581119.0 (lanl/friendlyNets): Methane metabolism
Organism: Corynebacterium sp. HMSC05H05
4 reactions and 3 genes.
The model file names no subsystems; reactions are grouped by the subsystem or pathway that their identifiers have in BiGG, VMH, KEGG or MetaCyc, so a group may be only a fragment of its pathway.

reaction | equation | compartment | EC | gene rule | PMID
S-(hydroxymethyl)glutathione synthase | Formaldehyde + GSH <-> S-(Hydroxymethyl)glutathione | cytosol | 4.4.1.22 | - | -
ATP:D-fructose-6-phosphate 1-phosphotransferase | D-fructose-6-phosphate + ATP -> D-fructose-1,6-bisphosphate + ADP + H+ | cytosol | 2.7.1.11 | WP_070474877.1 | -
D-Fructose-1,6-bisphosphate 1-phosphohydrolase | H2O + D-fructose-1,6-bisphosphate -> Phosphate + D-fructose-6-phosphate | cytosol | 3.1.3.11 | WP_070472591.1 | -
D-fructose-1,6-bisphosphate D-glyceraldehyde-3-phosphate-lyase (glycerone-phosphate-forming) | D-fructose-1,6-bisphosphate <-> Glycerone-phosphate + Glyceraldehyde3-phosphate | cytosol | 4.1.2.13 | WP_070474924.1 | -

Genes: WP_070474877.1, WP_070472591.1, WP_070474924.1